One subsystem of EMBL GEMs Prevotella histicola JCM 15637 DNF00424, a genome-scale metabolic model of Prevotella histicola JCM 15637 DNF00424: 5 reactions.
The model file names no subsystems; reactions are grouped by the subsystem or pathway that their identifiers have in BiGG, VMH, KEGG or MetaCyc, so a group may be only a fragment of its pathway.

1. Palmitoyl CoA desaturase  n C160CoA   n C161CoA, EC 1.14.19.1
   H+ + NADPH + O2 + Palmitoyl-CoA (n-C16:0CoA) → 2 H2O + Hexadecenoyl-CoA (n-C16:1CoA) + NADP+  (cytosol)

2. Stearoyl CoA desaturase  n C180CoA   n C181CoA, EC 1.14.19.1
   H+ + NADPH + O2 + Stearoyl-CoA (n-C18:0CoA) → 2 H2O + NADP+ + Octadecenoyl-CoA (n-C18:1CoA)  (cytosol)

3. FAO10
   ATP + 9 CoA + 7 FAD + 8 H2O + 8 NAD+ + Octadecenoate (n-C18:1) → 9 Acetyl-CoA + AMP + 7 FADH2 + 8 H+ + 8 NADH + Diphosphate  (cytosol)

4. Fatty acid synthase  n C100, EC 2.3.1.85
   3 H+ + Malonyl-CoA + 2 NADPH + Octanoate (n-C8:0) → CO2 + CoA + Decanoate (n-C10:0) + H2O + 2 NADP+  (cytosol)

5. FAS200
   3 H+ + Malonyl-CoA + 2 NADPH + Octadecanoate (n-C18:0) → CO2 + CoA + H2O + 2 NADP+ + Arachidic acid  (cytosol)

Subsystem: Fatty Acid Metabolism